Path2Models BMID000000140509: Butirosin and neomycin biosynthesis
Organism: Pedobacter saltans (strain ATCC 51119 / DSM 12145 / JCM 21818 / LMG 10337 / NBRC 100064 / NCIMB 13643)
2 reactions and 6 genes.
The model assigns no subsystems; reactions are grouped by the KEGG pathway of their KEGG reaction, so a group may be only a fragment of its pathway. Arrows are two-way because the pipeline did not curate directions.

reaction | equation | compartment | EC | gene rule | PMID
ATP:D-glucose 6-phosphotransferase | H(+) + beta-D-glucose 6-phosphate(2-) + ADP ⇌ ATP + D-glucopyranose | intracellular | 2.7.1.1, 2.7.1.2 | Pedsa_1808 or Pedsa_3542 or Pedsa_3756 | -
FMNH2:NADP+ oxidoreductase | 2 H(+) + flavin mononucleotide + NADPH ⇌ FMNH2 + NADP(+) | intracellular | 1.5.1.-, 1.5.1.29, 1.5.1.38, 1.5.1.39 | MetaCyc_GHB2_194_MONOMER or MetaCyc_GHB2_261_MONOMER or MetaCyc_GHB2_783_MONOMER | -